Glycolysis / Gluconeogenesis in uncultured Dorea sp.
Subsystem of 286138.0 (lanl/friendlyNets), a genome-scale metabolic model of uncultured Dorea sp.. It holds 15 reactions and 22 genes.
The model file names no subsystems; reactions are grouped by the subsystem or pathway that their identifiers have in BiGG, VMH, KEGG or MetaCyc, so a group may be only a fragment of its pathway.

1. ATP:oxaloacetate carboxy-lyase (transphosphorylating;phosphoenolpyruvate-forming) (rxn00247_c0), EC 4.1.1.49
   Oxaloacetate + ATP -> CO2 + Phosphoenolpyruvate + ADP  (cytosol)
   Genes: SCH62525.1

2. 2-phospho-D-glycerate hydro-lyase (phosphoenolpyruvate-forming) (rxn00459_c0), EC 4.2.1.11
   2-Phospho-D-glycerate <-> H2O + Phosphoenolpyruvate  (cytosol)
   Genes: SCH39425.1

3. D-Glyceraldehyde-3-phosphate:NAD+ oxidoreductase(phosphorylating) (rxn00781_c0), EC 1.2.1.12, 1.2.1.59
   NAD + Phosphate + Glyceraldehyde3-phosphate <-> 1,3-Bisphospho-D-glycerate + NADH + H+  (cytosol)
   Genes: SCH28713.1 or SCH09849.1

4. ATP:3-phospho-D-glycerate 1-phosphotransferase (rxn01100_c0), EC 2.7.2.3
   ATP + 3-Phosphoglycerate <-> ADP + 1,3-Bisphospho-D-glycerate  (cytosol)
   Genes: SCH09876.1

5. beta-D-Glucose 6-phosphate ketol-isomerase (rxn02380_c0), EC 5.3.1.9
   beta-D-Glucose 6-phosphate <-> D-fructose-6-phosphate  (cytosol)
   Genes: SCG92147.1

6. (S)-Lactate:NAD+ oxidoreductase (rxn00499_c0), EC 1.1.1.27
   NAD + L-Lactate <-> NADH + Pyruvate + H+  (cytosol)
   Genes: SCH78789.1

7. ATP:pyruvate 2-O-phosphotransferase (rxn00148_c0), EC 2.7.1.40
   ATP + Pyruvate -> ADP + Phosphoenolpyruvate + H+  (cytosol)
   Genes: SCH10103.1

8. pyruvate:thiamin diphosphate acetaldehydetransferase (decarboxylating) (rxn00011_c0), EC 1.2.4.1, 2.2.1.6, 4.1.1.1
   Pyruvate + TPP + H+ -> 2-Hydroxyethyl-ThPP + CO2  (cytosol)
   Genes: (SCH07354.1 or SCH29463.1) and (SCH29433.1 or SCH06439.1)

9. pyruvate:ferredoxin 2-oxidoreductase (CoA-acetylating) (rxn13974_c0), EC 1.2.7.-, 1.2.7.1
   CoA + Pyruvate + 2 Oxidizedferredoxin -> CO2 + Acetyl-CoA + H+ + 2 Reducedferredoxin  (cytosol)
   Genes: SCH58872.1 or SCH58929.1 or SCH58899.1 or SCH58849.1

10. acetyl-CoA:enzyme N6-(dihydrolipoyl)lysine S-acetyltransferase (rxn01871_c0), EC 2.3.1.12
   Dihydrolipoamide + Acetyl-CoA <-> S-Acetyldihydrolipoamide + CoA  (cytosol)
   Genes: SCH75310.1

11. D-glyceraldehyde-3-phosphate aldose-ketose-isomerase (rxn00747_c0), EC 5.3.1.1
   Glyceraldehyde3-phosphate <-> Glycerone-phosphate  (cytosol)
   Genes: SCH09901.1

12. 2-Phospho-D-glycerate 2,3-phosphomutase (rxn01106_c0), EC 5.4.2.1, 5.4.2.11, 5.4.2.12
   2-Phospho-D-glycerate <-> 3-Phosphoglycerate  (cytosol)
   Genes: SCH09964.1

13. Ethanol:NAD+ oxidoreductase (rxn00543_c0), EC 1.1.1.1, 1.1.1.71
   Ethanol + NAD <-> NADH + H+ + Acetaldehyde  (cytosol)
   Genes: SCH05490.1

14. Acetaldehyde:NAD+ oxidoreductase (rxn00506_c0), EC 1.2.1.3, 1.2.1.5
   H2O + NAD + Acetaldehyde -> NADH + Acetate + 2 H+  (cytosol)
   Genes: SCH92815.1

15. D-glucose 1-epimerase (rxn01171_c0), EC 5.1.3.3
   D-Glucose <-> beta-D-Glucose  (cytosol)
   Genes: SCH61564.1